One subsystem of iMK_draft04 (jdtibochab/sensitivityAnalysis), a genome-scale metabolic model of an organism or community that the file does not name: 502 reactions and 28 genes (part 3 of 4).
The model file names no subsystems; reactions are grouped by the subsystem or pathway that their identifiers have in BiGG, VMH, KEGG or MetaCyc, so a group may be only a fragment of its pathway.

reaction | equation | compartment | EC | gene rule | PMID
Diacylglycerol kinase(18:1(9Z)/18:3(9Z,12Z,15Z)) | 1,2-Diacyl-sn-glycerol(18:1(9Z)/18:3(9Z,12Z,15Z)) + ATP C10H12N5O13P3 → 1-9-octadecenoyl-2-9,12,15-octadecatrienoyl-sn-glycerol-3-phosphate + ADP C10H12N5O10P2 + H+ | cytosol | - | CylT006033-RA | -
Diacylglycerol kinase(20:5(5Z,8Z,11Z,14Z,17Z)/18:3(9Z,12Z,15Z)) | 1,2-Diacyl-sn-glycerol(20:5(5Z,8Z,11Z,14Z,17Z)/18:3(9Z,12Z,15Z)) + ATP C10H12N5O13P3 → 1-5,8,11,14,17-eicosapentaenoyl-2-9,12,15-octadecatrienoyl-sn-glycerol-3-phosphate + ADP C10H12N5O10P2 + H+ | cytosol | - | CylT006033-RA | -
Diacylglycerol kinase(22:6(4Z,7Z,10Z,13Z,16Z,19Z)/18:3(9Z,12Z,15Z)) | 1,2-Diacyl-sn-glycerol(22:6(4Z,7Z,10Z,13Z,16Z,19Z)/18:3(9Z,12Z,15Z)) + ATP C10H12N5O13P3 → 1-4,7,10,13,16,19-docosahexaenoyl-2-9,12,15-octadecatrienoyl-sn-glycerol-3-phosphate + ADP C10H12N5O10P2 + H+ | cytosol | - | CylT006033-RA | -
Diacylglycerol kinase(14:0/20:4(5Z,8Z,11Z,14Z)) | 1,2-Diacyl-sn-glycerol(14:0/20:4(5Z,8Z,11Z,14Z)) + ATP C10H12N5O13P3 → 1-tetradecanoyl-2-5,8,11,14-eicosatetraenoyl-sn-glycerol-3-phosphate + ADP C10H12N5O10P2 + H+ | cytosol | - | CylT006033-RA | -
Diacylglycerol kinase(16:0/20:4(5Z,8Z,11Z,14Z)) | 1,2-Diacyl-sn-glycerol(16:0/20:4(5Z,8Z,11Z,14Z)) + ATP C10H12N5O13P3 → 1-hexadecanoyl-2-5,8,11,14-eicosatetraenoyl-sn-glycerol-3-phosphate + ADP C10H12N5O10P2 + H+ | cytosol | - | CylT006033-RA | -
Diacylglycerol kinase(16:1(9Z)/20:4(5Z,8Z,11Z,14Z)) | 1,2-Diacyl-sn-glycerol(16:1(9Z)/20:4(5Z,8Z,11Z,14Z)) + ATP C10H12N5O13P3 → 1-9-hexadecenoyl-2-5,8,11,14-eicosatetraenoyl-sn-glycerol-3-phosphate + ADP C10H12N5O10P2 + H+ | cytosol | - | CylT006033-RA | -
Diacylglycerol kinase(18:0/20:4(5Z,8Z,11Z,14Z)) | 1,2-Diacyl-sn-glycerol(18:0/20:4(5Z,8Z,11Z,14Z)) + ATP C10H12N5O13P3 → 1-octadecanoyl-2-5,8,11,14-eicosatetraenoyl-sn-glycerol-3-phosphate + ADP C10H12N5O10P2 + H+ | cytosol | - | CylT006033-RA | -
Diacylglycerol kinase(18:2(9Z,12Z)/20:4(5Z,8Z,11Z,14Z)) | 1,2-Diacyl-sn-glycerol(18:2(9Z,12Z)/20:4(5Z,8Z,11Z,14Z)) + ATP C10H12N5O13P3 → 1-9,12-octadecadienoyl-2-5,8,11,14-eicosatetraenoyl-sn-glycerol-3-phosphate + ADP C10H12N5O10P2 + H+ | cytosol | - | CylT006033-RA | -
Diacylglycerol kinase(18:1(9Z)/20:4(5Z,8Z,11Z,14Z)) | 1,2-Diacyl-sn-glycerol(18:1(9Z)/20:4(5Z,8Z,11Z,14Z)) + ATP C10H12N5O13P3 → 1-9-octadecenoyl-2-5,8,11,14-eicosatetraenoyl-sn-glycerol-3-phosphate + ADP C10H12N5O10P2 + H+ | cytosol | - | CylT006033-RA | -
Diacylglycerol kinase(20:5(5Z,8Z,11Z,14Z,17Z)/20:4(5Z,8Z,11Z,14Z)) | 1,2-Diacyl-sn-glycerol(20:5(5Z,8Z,11Z,14Z,17Z)/20:4(5Z,8Z,11Z,14Z)) + ATP C10H12N5O13P3 → 1-5,8,11,14,17-eicosapentaenoyl-2-5,8,11,14-eicosatetraenoyl-sn-glycerol-3-phosphate + ADP C10H12N5O10P2 + H+ | cytosol | - | CylT006033-RA | -
Diacylglycerol kinase(22:6(4Z,7Z,10Z,13Z,16Z,19Z)/20:4(5Z,8Z,11Z,14Z)) | 1,2-Diacyl-sn-glycerol(22:6(4Z,7Z,10Z,13Z,16Z,19Z)/20:4(5Z,8Z,11Z,14Z)) + ATP C10H12N5O13P3 → 1-4,7,10,13,16,19-docosahexaenoyl-2-5,8,11,14-eicosatetraenoyl-sn-glycerol-3-phosphate + ADP C10H12N5O10P2 + H+ | cytosol | - | CylT006033-RA | -
CDP-diacylglycerol: myo-inositol 3-phosphatidyl transferase (16:0/16:0) | CDP-1,2-diacyl-sn-glycerol(16:0/16:0) + Myo-Inositol → CMP C9H12N3O8P + H+ + Phosphatidylinositol(16:0/16:0) | cytosol | - | CylT029392-RA | -
CDP-diacylglycerol: myo-inositol 3-phosphatidyl transferase (16:0/16:1(9Z)) | CDP-1,2-diacyl-sn-glycerol(16:0/16:1(9Z)) + Myo-Inositol → CMP C9H12N3O8P + H+ + Phosphatidylinositol(16:0/16:1(9Z)) | cytosol | - | CylT029392-RA | -
CDP-diacylglycerol: myo-inositol 3-phosphatidyl transferase (16:0/20:5(5Z,8Z,11Z,14Z,17Z)) | CDP-1,2-diacyl-sn-glycerol(16:0/20:5(5Z,8Z,11Z,14Z,17Z)) + Myo-Inositol → CMP C9H12N3O8P + H+ + Phosphatidylinositol(16:0/20:5(5Z,8Z,11Z,14Z,17Z)) | cytosol | - | CylT029392-RA | -
CDP-diacylglycerol: myo-inositol 3-phosphatidyl transferase (16:1(9Z)/16:0) | CDP-1,2-diacyl-sn-glycerol(16:1(9Z)/16:0) + Myo-Inositol → CMP C9H12N3O8P + H+ + Phosphatidylinositol(16:1(9Z)/16:0) | cytosol | - | CylT029392-RA | -
CDP-diacylglycerol: myo-inositol 3-phosphatidyl transferase (16:1(9Z)/16:1(9Z)) | CDP-1,2-diacyl-sn-glycerol(16:1(9Z)/16:1(9Z)) + Myo-Inositol → CMP C9H12N3O8P + H+ + Phosphatidylinositol(16:1(9Z)/16:1(9Z)) | cytosol | - | CylT029392-RA | -
CDP-diacylglycerol: myo-inositol 3-phosphatidyl transferase (16:1(9Z)/20:5(5Z,8Z,11Z,14Z,17Z)) | CDP-1,2-diacyl-sn-glycerol(16:1(9Z)/20:5(5Z,8Z,11Z,14Z,17Z)) + Myo-Inositol → CMP C9H12N3O8P + H+ + Phosphatidylinositol(16:1(9Z)/20:5(5Z,8Z,11Z,14Z,17Z)) | cytosol | - | CylT029392-RA | -
CDP-diacylglycerol: myo-inositol 3-phosphatidyl transferase (20:5(5Z,8Z,11Z,14Z,17Z)/16:0) | CDP-1,2-diacyl-sn-glycerol(20:5(5Z,8Z,11Z,14Z,17Z)/16:0) + Myo-Inositol → CMP C9H12N3O8P + H+ + Phosphatidylinositol(20:5(5Z,8Z,11Z,14Z,17Z)/16:0) | cytosol | - | CylT029392-RA | -
CDP-diacylglycerol: myo-inositol 3-phosphatidyl transferase (20:5(5Z,8Z,11Z,14Z,17Z)/16:1(9Z)) | CDP-1,2-diacyl-sn-glycerol(20:5(5Z,8Z,11Z,14Z,17Z)/16:1(9Z)) + Myo-Inositol → CMP C9H12N3O8P + H+ + Phosphatidylinositol(20:5(5Z,8Z,11Z,14Z,17Z)/16:1(9Z)) | cytosol | - | CylT029392-RA | -
CDP-diacylglycerol: myo-inositol 3-phosphatidyl transferase (20:5(5Z,8Z,11Z,14Z,17Z)/20:5(5Z,8Z,11Z,14Z,17Z)) | CDP-1,2-diacyl-sn-glycerol(20:5(5Z,8Z,11Z,14Z,17Z)/20:5(5Z,8Z,11Z,14Z,17Z)) + Myo-Inositol → CMP C9H12N3O8P + H+ + Phosphatidylinositol(20:5(5Z,8Z,11Z,14Z,17Z)/20:5(5Z,8Z,11Z,14Z,17Z)) | cytosol | - | CylT029392-RA | -
CDP-diacylglycerol: myo-inositol 3-phosphatidyl transferase (16:0/18:2(9Z,12Z)) | CDP-1,2-diacyl-sn-glycerol(16:0/18:2(9Z,12Z)) + Myo-Inositol → CMP C9H12N3O8P + H+ + Phosphatidylinositol(16:0/18:2(9Z,12Z)) | cytosol | - | CylT029392-RA | -
CDP-diacylglycerol: myo-inositol 3-phosphatidyl transferase (16:1(9Z)/18:2(9Z,12Z)) | CDP-1,2-diacyl-sn-glycerol(16:1(9Z)/18:2(9Z,12Z)) + Myo-Inositol → CMP C9H12N3O8P + H+ + Phosphatidylinositol(16:1(9Z)/18:2(9Z,12Z)) | cytosol | - | CylT029392-RA | -
CDP-diacylglycerol: myo-inositol 3-phosphatidyl transferase (18:2(9Z,12Z)/16:0) | CDP-1,2-diacyl-sn-glycerol(18:2(9Z,12Z)/16:0) + Myo-Inositol → CMP C9H12N3O8P + H+ + Phosphatidylinositol(18:2(9Z,12Z)/16:0) | cytosol | - | CylT029392-RA | -
CDP-diacylglycerol: myo-inositol 3-phosphatidyl transferase (18:2(9Z,12Z)/16:1(9Z)) | CDP-1,2-diacyl-sn-glycerol(18:2(9Z,12Z)/16:1(9Z)) + Myo-Inositol → CMP C9H12N3O8P + H+ + Phosphatidylinositol(18:2(9Z,12Z)/16:1(9Z)) | cytosol | - | CylT029392-RA | -
CDP-diacylglycerol: myo-inositol 3-phosphatidyl transferase (18:2(9Z,12Z)/18:2(9Z,12Z)) | CDP-1,2-diacyl-sn-glycerol(18:2(9Z,12Z)/18:2(9Z,12Z)) + Myo-Inositol → CMP C9H12N3O8P + H+ + Phosphatidylinositol(18:2(9Z,12Z)/18:2(9Z,12Z)) | cytosol | - | CylT029392-RA | -
CDP-diacylglycerol: myo-inositol 3-phosphatidyl transferase (18:2(9Z,12Z)/20:5(5Z,8Z,11Z,14Z,17Z)) | CDP-1,2-diacyl-sn-glycerol(18:2(9Z,12Z)/20:5(5Z,8Z,11Z,14Z,17Z)) + Myo-Inositol → CMP C9H12N3O8P + H+ + Phosphatidylinositol(18:2(9Z,12Z)/20:5(5Z,8Z,11Z,14Z,17Z)) | cytosol | - | CylT029392-RA | -
CDP-diacylglycerol: myo-inositol 3-phosphatidyl transferase (20:5(5Z,8Z,11Z,14Z,17Z)/18:2(9Z,12Z)) | CDP-1,2-diacyl-sn-glycerol(20:5(5Z,8Z,11Z,14Z,17Z)/18:2(9Z,12Z)) + Myo-Inositol → CMP C9H12N3O8P + H+ + Phosphatidylinositol(20:5(5Z,8Z,11Z,14Z,17Z)/18:2(9Z,12Z)) | cytosol | - | CylT029392-RA | -
2-lysophosphatidylcholine O-acyl transferase (14:0/14:0) | 1-14:0-2-lysophosphatidylcholine + Tetradecanoyl-CoA (n-C14:0CoA) → CoA + Phosphatidylcholine(14:0/14:0) | cytosol | - | CylT014181-RA | -
2-lysophosphatidylcholine O-acyl transferase (14:0/16:0) | 1-14:0-2-lysophosphatidylcholine + Palmitoyl-CoA (n-C16:0CoA) → CoA + Phosphatidylcholine(14:0/16:0) | cytosol | - | CylT014181-RA | -
2-lysophosphatidylcholine O-acyl transferase (14:0/16:1(9Z)) | 1-14:0-2-lysophosphatidylcholine + Hexadecenoyl-CoA (n-C16:1CoA) → CoA + Phosphatidylcholine(14:0/16:1(9Z)) | cytosol | - | CylT014181-RA | -
2-lysophosphatidylcholine O-acyl transferase (14:0/18:0) | 1-14:0-2-lysophosphatidylcholine + Octadecanoyl-coa → CoA + Phosphatidylcholine(14:0/18:0) | cytosol | - | CylT014181-RA | -
2-lysophosphatidylcholine O-acyl transferase (14:0/18:1(9Z)) | 1-14:0-2-lysophosphatidylcholine + Octadecenoyl-CoA (n-C18:1CoA) → CoA + Phosphatidylcholine(14:0/18:1(9Z)) | cytosol | - | CylT014181-RA | -
2-lysophosphatidylcholine O-acyl transferase (14:0/18:2(9Z,12Z)) | 1-14:0-2-lysophosphatidylcholine + Linoleic coenzyme A → CoA + Phosphatidylcholine(14:0/18:2(9Z,12Z)) | cytosol | - | CylT014181-RA | -
2-lysophosphatidylcholine O-acyl transferase (14:0/18:3(9Z,12Z,15Z)) | 1-14:0-2-lysophosphatidylcholine + Alpha-Linolenoyl-CoA → CoA + Phosphatidylcholine(14:0/18:3(9Z,12Z,15Z)) | cytosol | - | CylT014181-RA | -
2-lysophosphatidylcholine O-acyl transferase (14:0/18:3(6Z,9Z,12Z)) | 1-14:0-2-lysophosphatidylcholine + Gamma-linolenoyl-CoA → CoA + Phosphatidylcholine(14:0/18:3(6Z,9Z,12Z)) | cytosol | - | CylT014181-RA | -
2-lysophosphatidylcholine O-acyl transferase (14:0/20:5(5Z,8Z,11Z,14Z,17Z)) | 1-14:0-2-lysophosphatidylcholine + Timnodonyl coenzyme A → CoA + Phosphatidylcholine(14:0/20:5(5Z,8Z,11Z,14Z,17Z)) | cytosol | - | CylT014181-RA | -
2-lysophosphatidylcholine O-acyl transferase (14:0/22:6(4Z,7Z,10Z,13Z,16Z,19Z)) | 1-14:0-2-lysophosphatidylcholine + Cervonyl coenzyme A → CoA + Phosphatidylcholine(14:0/22:6(4Z,7Z,10Z,13Z,16Z,19Z)) | cytosol | - | CylT014181-RA | -
2-lysophosphatidylcholine O-acyl transferase (14:0/20:4(5Z,8Z,11Z,14Z)) | 1-14:0-2-lysophosphatidylcholine + C20:4-CoA → CoA + Phosphatidylcholine(14:0/20:4(5Z,8Z,11Z,14Z)) | cytosol | - | CylT014181-RA | -
2-lysophosphatidylcholine O-acyl transferase (16:0/14:0) | 1-16:0-2-lysophosphatidylcholine + Tetradecanoyl-CoA (n-C14:0CoA) → CoA + Phosphatidylcholine(16:0/14:0) | cytosol | - | CylT014181-RA | -
2-lysophosphatidylcholine O-acyl transferase (16:0/16:0) | 1-16:0-2-lysophosphatidylcholine + Palmitoyl-CoA (n-C16:0CoA) → CoA + Phosphatidylcholine(16:0/16:0) | cytosol | - | CylT014181-RA | -
2-lysophosphatidylcholine O-acyl transferase (16:0/16:1(9Z)) | 1-16:0-2-lysophosphatidylcholine + Hexadecenoyl-CoA (n-C16:1CoA) → CoA + Phosphatidylcholine(16:0/16:1(9Z)) | cytosol | - | CylT014181-RA | -
2-lysophosphatidylcholine O-acyl transferase (16:0/18:0) | 1-16:0-2-lysophosphatidylcholine + Octadecanoyl-coa → CoA + Phosphatidylcholine(16:0/18:0) | cytosol | - | CylT014181-RA | -
2-lysophosphatidylcholine O-acyl transferase (16:0/18:1(9Z)) | 1-16:0-2-lysophosphatidylcholine + Octadecenoyl-CoA (n-C18:1CoA) → CoA + Phosphatidylcholine(16:0/18:1(9Z)) | cytosol | - | CylT014181-RA | -
2-lysophosphatidylcholine O-acyl transferase (16:0/18:2(9Z,12Z)) | 1-16:0-2-lysophosphatidylcholine + Linoleic coenzyme A → CoA + Phosphatidylcholine(16:0/18:2(9Z,12Z)) | cytosol | - | CylT014181-RA | -
2-lysophosphatidylcholine O-acyl transferase (16:0/18:3(9Z,12Z,15Z)) | 1-16:0-2-lysophosphatidylcholine + Alpha-Linolenoyl-CoA → CoA + Phosphatidylcholine(16:0/18:3(9Z,12Z,15Z)) | cytosol | - | CylT014181-RA | -
2-lysophosphatidylcholine O-acyl transferase (16:0/18:3(6Z,9Z,12Z)) | 1-16:0-2-lysophosphatidylcholine + Gamma-linolenoyl-CoA → CoA + Phosphatidylcholine(16:0/18:3(6Z,9Z,12Z)) | cytosol | - | CylT014181-RA | -
2-lysophosphatidylcholine O-acyl transferase (16:0/20:5(5Z,8Z,11Z,14Z,17Z)) | 1-16:0-2-lysophosphatidylcholine + Timnodonyl coenzyme A → CoA + Phosphatidylcholine(16:0/20:5(5Z,8Z,11Z,14Z,17Z)) | cytosol | - | CylT014181-RA | -
2-lysophosphatidylcholine O-acyl transferase (16:0/22:6(4Z,7Z,10Z,13Z,16Z,19Z)) | 1-16:0-2-lysophosphatidylcholine + Cervonyl coenzyme A → CoA + Phosphatidylcholine(16:0/22:6(4Z,7Z,10Z,13Z,16Z,19Z)) | cytosol | - | CylT014181-RA | -
2-lysophosphatidylcholine O-acyl transferase (16:0/20:4(5Z,8Z,11Z,14Z)) | 1-16:0-2-lysophosphatidylcholine + C20:4-CoA → CoA + Phosphatidylcholine(16:0/20:4(5Z,8Z,11Z,14Z)) | cytosol | - | CylT014181-RA | -
2-lysophosphatidylcholine O-acyl transferase (16:1(9Z)/14:0) | 1-16:1(9Z)-2-lysophosphatidylcholine + Tetradecanoyl-CoA (n-C14:0CoA) → CoA + Phosphatidylcholine(16:1(9Z)/14:0) | cytosol | - | CylT014181-RA | -
2-lysophosphatidylcholine O-acyl transferase (16:1(9Z)/16:0) | 1-16:1(9Z)-2-lysophosphatidylcholine + Palmitoyl-CoA (n-C16:0CoA) → CoA + Phosphatidylcholine(16:1(9Z)/16:0) | cytosol | - | CylT014181-RA | -
2-lysophosphatidylcholine O-acyl transferase (16:1(9Z)/16:1(9Z)) | 1-16:1(9Z)-2-lysophosphatidylcholine + Hexadecenoyl-CoA (n-C16:1CoA) → CoA + Phosphatidylcholine(16:1(9Z)/16:1(9Z)) | cytosol | - | CylT014181-RA | -
2-lysophosphatidylcholine O-acyl transferase (16:1(9Z)/18:0) | 1-16:1(9Z)-2-lysophosphatidylcholine + Octadecanoyl-coa → CoA + Phosphatidylcholine(16:1(9Z)/18:0) | cytosol | - | CylT014181-RA | -
2-lysophosphatidylcholine O-acyl transferase (16:1(9Z)/18:1(9Z)) | 1-16:1(9Z)-2-lysophosphatidylcholine + Octadecenoyl-CoA (n-C18:1CoA) → CoA + Phosphatidylcholine(16:1(9Z)/18:1(9Z)) | cytosol | - | CylT014181-RA | -
2-lysophosphatidylcholine O-acyl transferase (16:1(9Z)/18:2(9Z,12Z)) | 1-16:1(9Z)-2-lysophosphatidylcholine + Linoleic coenzyme A → CoA + Phosphatidylcholine(16:1(9Z)/18:2(9Z,12Z)) | cytosol | - | CylT014181-RA | -
2-lysophosphatidylcholine O-acyl transferase (16:1(9Z)/18:3(9Z,12Z,15Z)) | 1-16:1(9Z)-2-lysophosphatidylcholine + Alpha-Linolenoyl-CoA → CoA + Phosphatidylcholine(16:1(9Z)/18:3(9Z,12Z,15Z)) | cytosol | - | CylT014181-RA | -
2-lysophosphatidylcholine O-acyl transferase (16:1(9Z)/18:3(6Z,9Z,12Z)) | 1-16:1(9Z)-2-lysophosphatidylcholine + Gamma-linolenoyl-CoA → CoA + Phosphatidylcholine(16:1(9Z)/18:3(6Z,9Z,12Z)) | cytosol | - | CylT014181-RA | -
2-lysophosphatidylcholine O-acyl transferase (16:1(9Z)/20:5(5Z,8Z,11Z,14Z,17Z)) | 1-16:1(9Z)-2-lysophosphatidylcholine + Timnodonyl coenzyme A → CoA + Phosphatidylcholine(16:1(9Z)/20:5(5Z,8Z,11Z,14Z,17Z)) | cytosol | - | CylT014181-RA | -
2-lysophosphatidylcholine O-acyl transferase (16:1(9Z)/22:6(4Z,7Z,10Z,13Z,16Z,19Z)) | 1-16:1(9Z)-2-lysophosphatidylcholine + Cervonyl coenzyme A → CoA + Phosphatidylcholine(16:1(9Z)/22:6(4Z,7Z,10Z,13Z,16Z,19Z)) | cytosol | - | CylT014181-RA | -
2-lysophosphatidylcholine O-acyl transferase (16:1(9Z)/20:4(5Z,8Z,11Z,14Z)) | 1-16:1(9Z)-2-lysophosphatidylcholine + C20:4-CoA → CoA + Phosphatidylcholine(16:1(9Z)/20:4(5Z,8Z,11Z,14Z)) | cytosol | - | CylT014181-RA | -
2-lysophosphatidylcholine O-acyl transferase (18:0/14:0) | 1-18:0-2-lysophosphatidylcholine + Tetradecanoyl-CoA (n-C14:0CoA) → CoA + Phosphatidylcholine(18:0/14:0) | cytosol | - | CylT014181-RA | -
2-lysophosphatidylcholine O-acyl transferase (18:0/16:0) | 1-18:0-2-lysophosphatidylcholine + Palmitoyl-CoA (n-C16:0CoA) → CoA + Phosphatidylcholine(18:0/16:0) | cytosol | - | CylT014181-RA | -
2-lysophosphatidylcholine O-acyl transferase (18:0/16:1(9Z)) | 1-18:0-2-lysophosphatidylcholine + Hexadecenoyl-CoA (n-C16:1CoA) → CoA + Phosphatidylcholine(18:0/16:1(9Z)) | cytosol | - | CylT014181-RA | -
2-lysophosphatidylcholine O-acyl transferase (18:0/18:0) | 1-18:0-2-lysophosphatidylcholine + Octadecanoyl-coa → CoA + Phosphatidylcholine(18:0/18:0) | cytosol | - | CylT014181-RA | -
2-lysophosphatidylcholine O-acyl transferase (18:0/18:1(9Z)) | 1-18:0-2-lysophosphatidylcholine + Octadecenoyl-CoA (n-C18:1CoA) → CoA + Phosphatidylcholine(18:0/18:1(9Z)) | cytosol | - | CylT014181-RA | -
2-lysophosphatidylcholine O-acyl transferase (18:0/18:2(9Z,12Z)) | 1-18:0-2-lysophosphatidylcholine + Linoleic coenzyme A → CoA + Phosphatidylcholine(18:0/18:2(9Z,12Z)) | cytosol | - | CylT014181-RA | -
2-lysophosphatidylcholine O-acyl transferase (18:0/18:3(9Z,12Z,15Z)) | 1-18:0-2-lysophosphatidylcholine + Alpha-Linolenoyl-CoA → CoA + Phosphatidylcholine(18:0/18:3(9Z,12Z,15Z)) | cytosol | - | CylT014181-RA | -
2-lysophosphatidylcholine O-acyl transferase (18:0/18:3(6Z,9Z,12Z)) | 1-18:0-2-lysophosphatidylcholine + Gamma-linolenoyl-CoA → CoA + Phosphatidylcholine(18:0/18:3(6Z,9Z,12Z)) | cytosol | - | CylT014181-RA | -
2-lysophosphatidylcholine O-acyl transferase (18:0/20:5(5Z,8Z,11Z,14Z,17Z)) | 1-18:0-2-lysophosphatidylcholine + Timnodonyl coenzyme A → CoA + Phosphatidylcholine(18:0/20:5(5Z,8Z,11Z,14Z,17Z)) | cytosol | - | CylT014181-RA | -
2-lysophosphatidylcholine O-acyl transferase (18:0/22:6(4Z,7Z,10Z,13Z,16Z,19Z)) | 1-18:0-2-lysophosphatidylcholine + Cervonyl coenzyme A → CoA + Phosphatidylcholine(18:0/22:6(4Z,7Z,10Z,13Z,16Z,19Z)) | cytosol | - | CylT014181-RA | -
2-lysophosphatidylcholine O-acyl transferase (18:0/20:4(5Z,8Z,11Z,14Z)) | 1-18:0-2-lysophosphatidylcholine + C20:4-CoA → CoA + Phosphatidylcholine(18:0/20:4(5Z,8Z,11Z,14Z)) | cytosol | - | CylT014181-RA | -
2-lysophosphatidylcholine O-acyl transferase (18:2(9Z,12Z)/14:0) | 1-18:2(9Z,12Z)-2-lysophosphatidylcholine + Tetradecanoyl-CoA (n-C14:0CoA) → CoA + Phosphatidylcholine(18:2(9Z,12Z)/14:0) | cytosol | - | CylT014181-RA | -
2-lysophosphatidylcholine O-acyl transferase (18:2(9Z,12Z)/16:0) | 1-18:2(9Z,12Z)-2-lysophosphatidylcholine + Palmitoyl-CoA (n-C16:0CoA) → CoA + Phosphatidylcholine(18:2(9Z,12Z)/16:0) | cytosol | - | CylT014181-RA | -
2-lysophosphatidylcholine O-acyl transferase (18:2(9Z,12Z)/16:1(9Z)) | 1-18:2(9Z,12Z)-2-lysophosphatidylcholine + Hexadecenoyl-CoA (n-C16:1CoA) → CoA + Phosphatidylcholine(18:2(9Z,12Z)/16:1(9Z)) | cytosol | - | CylT014181-RA | -
2-lysophosphatidylcholine O-acyl transferase (18:2(9Z,12Z)/18:0) | 1-18:2(9Z,12Z)-2-lysophosphatidylcholine + Octadecanoyl-coa → CoA + Phosphatidylcholine(18:2(9Z,12Z)/18:0) | cytosol | - | CylT014181-RA | -
2-lysophosphatidylcholine O-acyl transferase (18:2(9Z,12Z)/18:1(9Z)) | 1-18:2(9Z,12Z)-2-lysophosphatidylcholine + Octadecenoyl-CoA (n-C18:1CoA) → CoA + Phosphatidylcholine(18:2(9Z,12Z)/18:1(9Z)) | cytosol | - | CylT014181-RA | -
2-lysophosphatidylcholine O-acyl transferase (18:2(9Z,12Z)/18:2(9Z,12Z)) | 1-18:2(9Z,12Z)-2-lysophosphatidylcholine + Linoleic coenzyme A → CoA + Phosphatidylcholine(18:2(9Z,12Z)/18:2(9Z,12Z)) | cytosol | - | CylT014181-RA | -
2-lysophosphatidylcholine O-acyl transferase (18:2(9Z,12Z)/18:3(9Z,12Z,15Z)) | 1-18:2(9Z,12Z)-2-lysophosphatidylcholine + Alpha-Linolenoyl-CoA → CoA + Phosphatidylcholine(18:2(9Z,12Z)/18:3(9Z,12Z,15Z)) | cytosol | - | CylT014181-RA | -
2-lysophosphatidylcholine O-acyl transferase (18:2(9Z,12Z)/18:3(6Z,9Z,12Z)) | 1-18:2(9Z,12Z)-2-lysophosphatidylcholine + Gamma-linolenoyl-CoA → CoA + Phosphatidylcholine(18:2(9Z,12Z)/18:3(6Z,9Z,12Z)) | cytosol | - | CylT014181-RA | -
2-lysophosphatidylcholine O-acyl transferase (18:2(9Z,12Z)/20:5(5Z,8Z,11Z,14Z,17Z)) | 1-18:2(9Z,12Z)-2-lysophosphatidylcholine + Timnodonyl coenzyme A → CoA + Phosphatidylcholine(18:2(9Z,12Z)/20:5(5Z,8Z,11Z,14Z,17Z)) | cytosol | - | CylT014181-RA | -
2-lysophosphatidylcholine O-acyl transferase (18:2(9Z,12Z)/22:6(4Z,7Z,10Z,13Z,16Z,19Z)) | 1-18:2(9Z,12Z)-2-lysophosphatidylcholine + Cervonyl coenzyme A → CoA + Phosphatidylcholine(18:2(9Z,12Z)/22:6(4Z,7Z,10Z,13Z,16Z,19Z)) | cytosol | - | CylT014181-RA | -
2-lysophosphatidylcholine O-acyl transferase (18:2(9Z,12Z)/20:4(5Z,8Z,11Z,14Z)) | 1-18:2(9Z,12Z)-2-lysophosphatidylcholine + C20:4-CoA → CoA + Phosphatidylcholine(18:2(9Z,12Z)/20:4(5Z,8Z,11Z,14Z)) | cytosol | - | CylT014181-RA | -
2-lysophosphatidylcholine O-acyl transferase (18:1(9Z)/14:0) | 1-18:1(9Z)-2-lysophosphatidylcholine + Tetradecanoyl-CoA (n-C14:0CoA) → CoA + Phosphatidylcholine(18:1(9Z)/14:0) | cytosol | - | CylT014181-RA | -
2-lysophosphatidylcholine O-acyl transferase (18:1(9Z)/16:0) | 1-18:1(9Z)-2-lysophosphatidylcholine + Palmitoyl-CoA (n-C16:0CoA) → CoA + Phosphatidylcholine(18:1(9Z)/16:0) | cytosol | - | CylT014181-RA | -
2-lysophosphatidylcholine O-acyl transferase (18:1(9Z)/16:1(9Z)) | 1-18:1(9Z)-2-lysophosphatidylcholine + Hexadecenoyl-CoA (n-C16:1CoA) → CoA + Phosphatidylcholine(18:1(9Z)/16:1(9Z)) | cytosol | - | CylT014181-RA | -
2-lysophosphatidylcholine O-acyl transferase (18:1(9Z)/18:0) | 1-18:1(9Z)-2-lysophosphatidylcholine + Octadecanoyl-coa → CoA + Phosphatidylcholine(18:1(9Z)/18:0) | cytosol | - | CylT014181-RA | -
2-lysophosphatidylcholine O-acyl transferase (18:1(9Z)/18:1(9Z)) | 1-18:1(9Z)-2-lysophosphatidylcholine + Octadecenoyl-CoA (n-C18:1CoA) → CoA + Phosphatidylcholine(18:1(9Z)/18:1(9Z)) | cytosol | - | CylT014181-RA | -
2-lysophosphatidylcholine O-acyl transferase (18:1(9Z)/18:2(9Z,12Z)) | 1-18:1(9Z)-2-lysophosphatidylcholine + Linoleic coenzyme A → CoA + Phosphatidylcholine(18:1(9Z)/18:2(9Z,12Z)) | cytosol | - | CylT014181-RA | -
2-lysophosphatidylcholine O-acyl transferase (18:1(9Z)/18:3(9Z,12Z,15Z)) | 1-18:1(9Z)-2-lysophosphatidylcholine + Alpha-Linolenoyl-CoA → CoA + Phosphatidylcholine(18:1(9Z)/18:3(9Z,12Z,15Z)) | cytosol | - | CylT014181-RA | -
2-lysophosphatidylcholine O-acyl transferase (18:1(9Z)/18:3(6Z,9Z,12Z)) | 1-18:1(9Z)-2-lysophosphatidylcholine + Gamma-linolenoyl-CoA → CoA + Phosphatidylcholine(18:1(9Z)/18:3(6Z,9Z,12Z)) | cytosol | - | CylT014181-RA | -
2-lysophosphatidylcholine O-acyl transferase (18:1(9Z)/20:5(5Z,8Z,11Z,14Z,17Z)) | 1-18:1(9Z)-2-lysophosphatidylcholine + Timnodonyl coenzyme A → CoA + Phosphatidylcholine(18:1(9Z)/20:5(5Z,8Z,11Z,14Z,17Z)) | cytosol | - | CylT014181-RA | -
2-lysophosphatidylcholine O-acyl transferase (18:1(9Z)/22:6(4Z,7Z,10Z,13Z,16Z,19Z)) | 1-18:1(9Z)-2-lysophosphatidylcholine + Cervonyl coenzyme A → CoA + Phosphatidylcholine(18:1(9Z)/22:6(4Z,7Z,10Z,13Z,16Z,19Z)) | cytosol | - | CylT014181-RA | -
2-lysophosphatidylcholine O-acyl transferase (18:1(9Z)/20:4(5Z,8Z,11Z,14Z)) | 1-18:1(9Z)-2-lysophosphatidylcholine + C20:4-CoA → CoA + Phosphatidylcholine(18:1(9Z)/20:4(5Z,8Z,11Z,14Z)) | cytosol | - | CylT014181-RA | -
2-lysophosphatidylcholine O-acyl transferase (20:5(5Z,8Z,11Z,14Z,17Z)/14:0) | 1-20:5(5Z,8Z,11Z,14Z,17Z)-2-lysophosphatidylcholine + Tetradecanoyl-CoA (n-C14:0CoA) → CoA + Phosphatidylcholine(20:5(5Z,8Z,11Z,14Z,17Z)/14:0) | cytosol | - | CylT014181-RA | -
2-lysophosphatidylcholine O-acyl transferase (20:5(5Z,8Z,11Z,14Z,17Z)/16:0) | 1-20:5(5Z,8Z,11Z,14Z,17Z)-2-lysophosphatidylcholine + Palmitoyl-CoA (n-C16:0CoA) → CoA + Phosphatidylcholine(20:5(5Z,8Z,11Z,14Z,17Z)/16:0) | cytosol | - | CylT014181-RA | -
2-lysophosphatidylcholine O-acyl transferase (20:5(5Z,8Z,11Z,14Z,17Z)/16:1(9Z)) | 1-20:5(5Z,8Z,11Z,14Z,17Z)-2-lysophosphatidylcholine + Hexadecenoyl-CoA (n-C16:1CoA) → CoA + Phosphatidylcholine(20:5(5Z,8Z,11Z,14Z,17Z)/16:1(9Z)) | cytosol | - | CylT014181-RA | -
2-lysophosphatidylcholine O-acyl transferase (20:5(5Z,8Z,11Z,14Z,17Z)/18:0) | 1-20:5(5Z,8Z,11Z,14Z,17Z)-2-lysophosphatidylcholine + Octadecanoyl-coa → CoA + Phosphatidylcholine(20:5(5Z,8Z,11Z,14Z,17Z)/18:0) | cytosol | - | CylT014181-RA | -
2-lysophosphatidylcholine O-acyl transferase (20:5(5Z,8Z,11Z,14Z,17Z)/18:1(9Z)) | 1-20:5(5Z,8Z,11Z,14Z,17Z)-2-lysophosphatidylcholine + Octadecenoyl-CoA (n-C18:1CoA) → CoA + Phosphatidylcholine(20:5(5Z,8Z,11Z,14Z,17Z)/18:1(9Z)) | cytosol | - | CylT014181-RA | -
2-lysophosphatidylcholine O-acyl transferase (20:5(5Z,8Z,11Z,14Z,17Z)/18:2(9Z,12Z)) | 1-20:5(5Z,8Z,11Z,14Z,17Z)-2-lysophosphatidylcholine + Linoleic coenzyme A → CoA + Phosphatidylcholine(20:5(5Z,8Z,11Z,14Z,17Z)/18:2(9Z,12Z)) | cytosol | - | CylT014181-RA | -
2-lysophosphatidylcholine O-acyl transferase (20:5(5Z,8Z,11Z,14Z,17Z)/18:3(9Z,12Z,15Z)) | 1-20:5(5Z,8Z,11Z,14Z,17Z)-2-lysophosphatidylcholine + Alpha-Linolenoyl-CoA → CoA + Phosphatidylcholine(20:5(5Z,8Z,11Z,14Z,17Z)/18:3(9Z,12Z,15Z)) | cytosol | - | CylT014181-RA | -
2-lysophosphatidylcholine O-acyl transferase (20:5(5Z,8Z,11Z,14Z,17Z)/18:3(6Z,9Z,12Z)) | 1-20:5(5Z,8Z,11Z,14Z,17Z)-2-lysophosphatidylcholine + Gamma-linolenoyl-CoA → CoA + Phosphatidylcholine(20:5(5Z,8Z,11Z,14Z,17Z)/18:3(6Z,9Z,12Z)) | cytosol | - | CylT014181-RA | -
2-lysophosphatidylcholine O-acyl transferase (20:5(5Z,8Z,11Z,14Z,17Z)/20:5(5Z,8Z,11Z,14Z,17Z)) | 1-20:5(5Z,8Z,11Z,14Z,17Z)-2-lysophosphatidylcholine + Timnodonyl coenzyme A → CoA + Phosphatidylcholine(20:5(5Z,8Z,11Z,14Z,17Z)/20:5(5Z,8Z,11Z,14Z,17Z)) | cytosol | - | CylT014181-RA | -
2-lysophosphatidylcholine O-acyl transferase (20:5(5Z,8Z,11Z,14Z,17Z)/22:6(4Z,7Z,10Z,13Z,16Z,19Z)) | 1-20:5(5Z,8Z,11Z,14Z,17Z)-2-lysophosphatidylcholine + Cervonyl coenzyme A → CoA + Phosphatidylcholine(20:5(5Z,8Z,11Z,14Z,17Z)/22:6(4Z,7Z,10Z,13Z,16Z,19Z)) | cytosol | - | CylT014181-RA | -
2-lysophosphatidylcholine O-acyl transferase (20:5(5Z,8Z,11Z,14Z,17Z)/20:4(5Z,8Z,11Z,14Z)) | 1-20:5(5Z,8Z,11Z,14Z,17Z)-2-lysophosphatidylcholine + C20:4-CoA → CoA + Phosphatidylcholine(20:5(5Z,8Z,11Z,14Z,17Z)/20:4(5Z,8Z,11Z,14Z)) | cytosol | - | CylT014181-RA | -
2-lysophosphatidylcholine O-acyl transferase (22:6(4Z,7Z,10Z,13Z,16Z,19Z)/14:0) | 1-22:6(4Z,7Z,10Z,13Z,16Z,19Z)-2-lysophosphatidylcholine + Tetradecanoyl-CoA (n-C14:0CoA) → CoA + Phosphatidylcholine(22:6(4Z,7Z,10Z,13Z,16Z,19Z)/14:0) | cytosol | - | CylT014181-RA | -
2-lysophosphatidylcholine O-acyl transferase (22:6(4Z,7Z,10Z,13Z,16Z,19Z)/16:0) | 1-22:6(4Z,7Z,10Z,13Z,16Z,19Z)-2-lysophosphatidylcholine + Palmitoyl-CoA (n-C16:0CoA) → CoA + Phosphatidylcholine(22:6(4Z,7Z,10Z,13Z,16Z,19Z)/16:0) | cytosol | - | CylT014181-RA | -
2-lysophosphatidylcholine O-acyl transferase (22:6(4Z,7Z,10Z,13Z,16Z,19Z)/16:1(9Z)) | 1-22:6(4Z,7Z,10Z,13Z,16Z,19Z)-2-lysophosphatidylcholine + Hexadecenoyl-CoA (n-C16:1CoA) → CoA + Phosphatidylcholine(22:6(4Z,7Z,10Z,13Z,16Z,19Z)/16:1(9Z)) | cytosol | - | CylT014181-RA | -
2-lysophosphatidylcholine O-acyl transferase (22:6(4Z,7Z,10Z,13Z,16Z,19Z)/18:0) | 1-22:6(4Z,7Z,10Z,13Z,16Z,19Z)-2-lysophosphatidylcholine + Octadecanoyl-coa → CoA + Phosphatidylcholine(22:6(4Z,7Z,10Z,13Z,16Z,19Z)/18:0) | cytosol | - | CylT014181-RA | -
2-lysophosphatidylcholine O-acyl transferase (22:6(4Z,7Z,10Z,13Z,16Z,19Z)/18:1(9Z)) | 1-22:6(4Z,7Z,10Z,13Z,16Z,19Z)-2-lysophosphatidylcholine + Octadecenoyl-CoA (n-C18:1CoA) → CoA + Phosphatidylcholine(22:6(4Z,7Z,10Z,13Z,16Z,19Z)/18:1(9Z)) | cytosol | - | CylT014181-RA | -
2-lysophosphatidylcholine O-acyl transferase (22:6(4Z,7Z,10Z,13Z,16Z,19Z)/18:2(9Z,12Z)) | 1-22:6(4Z,7Z,10Z,13Z,16Z,19Z)-2-lysophosphatidylcholine + Linoleic coenzyme A → CoA + Phosphatidylcholine(22:6(4Z,7Z,10Z,13Z,16Z,19Z)/18:2(9Z,12Z)) | cytosol | - | CylT014181-RA | -
2-lysophosphatidylcholine O-acyl transferase (22:6(4Z,7Z,10Z,13Z,16Z,19Z)/18:3(9Z,12Z,15Z)) | 1-22:6(4Z,7Z,10Z,13Z,16Z,19Z)-2-lysophosphatidylcholine + Alpha-Linolenoyl-CoA → CoA + Phosphatidylcholine(22:6(4Z,7Z,10Z,13Z,16Z,19Z)/18:3(9Z,12Z,15Z)) | cytosol | - | CylT014181-RA | -
2-lysophosphatidylcholine O-acyl transferase (22:6(4Z,7Z,10Z,13Z,16Z,19Z)/18:3(6Z,9Z,12Z)) | 1-22:6(4Z,7Z,10Z,13Z,16Z,19Z)-2-lysophosphatidylcholine + Gamma-linolenoyl-CoA → CoA + Phosphatidylcholine(22:6(4Z,7Z,10Z,13Z,16Z,19Z)/18:3(6Z,9Z,12Z)) | cytosol | - | CylT014181-RA | -
2-lysophosphatidylcholine O-acyl transferase (22:6(4Z,7Z,10Z,13Z,16Z,19Z)/20:5(5Z,8Z,11Z,14Z,17Z)) | 1-22:6(4Z,7Z,10Z,13Z,16Z,19Z)-2-lysophosphatidylcholine + Timnodonyl coenzyme A → CoA + Phosphatidylcholine(22:6(4Z,7Z,10Z,13Z,16Z,19Z)/20:5(5Z,8Z,11Z,14Z,17Z)) | cytosol | - | CylT014181-RA | -
2-lysophosphatidylcholine O-acyl transferase (22:6(4Z,7Z,10Z,13Z,16Z,19Z)/22:6(4Z,7Z,10Z,13Z,16Z,19Z)) | 1-22:6(4Z,7Z,10Z,13Z,16Z,19Z)-2-lysophosphatidylcholine + Cervonyl coenzyme A → CoA + Phosphatidylcholine(22:6(4Z,7Z,10Z,13Z,16Z,19Z)/22:6(4Z,7Z,10Z,13Z,16Z,19Z)) | cytosol | - | CylT014181-RA | -
2-lysophosphatidylcholine O-acyl transferase (22:6(4Z,7Z,10Z,13Z,16Z,19Z)/20:4(5Z,8Z,11Z,14Z)) | 1-22:6(4Z,7Z,10Z,13Z,16Z,19Z)-2-lysophosphatidylcholine + C20:4-CoA → CoA + Phosphatidylcholine(22:6(4Z,7Z,10Z,13Z,16Z,19Z)/20:4(5Z,8Z,11Z,14Z)) | cytosol | - | CylT014181-RA | -
2-lysophosphatidylethanolamine O-acyl transferase (14:0/14:0) | 1-Acyl-sn-glycero-3-phosphoethanolamine (n-C14:0) + Tetradecanoyl-CoA (n-C14:0CoA) → CoA + Phosphatidylethanolamine (ditetradecanoyl, n-C14:0) | cytosol | - | CylT014181-RA | -
2-lysophosphatidylethanolamine O-acyl transferase (14:0/16:0) | 1-Acyl-sn-glycero-3-phosphoethanolamine (n-C14:0) + Palmitoyl-CoA (n-C16:0CoA) → CoA + Phosphatidylethanolamine(14:0/16:0) | cytosol | - | CylT014181-RA | -
2-lysophosphatidylethanolamine O-acyl transferase (14:0/16:1(9Z)) | 1-Acyl-sn-glycero-3-phosphoethanolamine (n-C14:0) + Hexadecenoyl-CoA (n-C16:1CoA) → CoA + Phosphatidylethanolamine(14:0/16:1(9Z)) | cytosol | - | CylT014181-RA | -
2-lysophosphatidylethanolamine O-acyl transferase (14:0/18:0) | 1-Acyl-sn-glycero-3-phosphoethanolamine (n-C14:0) + Octadecanoyl-coa → CoA + Phosphatidylethanolamine(14:0/18:0) | cytosol | - | CylT014181-RA | -
2-lysophosphatidylethanolamine O-acyl transferase (14:0/18:1(9Z)) | 1-Acyl-sn-glycero-3-phosphoethanolamine (n-C14:0) + Octadecenoyl-CoA (n-C18:1CoA) → CoA + Phosphatidylethanolamine(14:0/18:1(9Z)) | cytosol | - | CylT014181-RA | -
2-lysophosphatidylethanolamine O-acyl transferase (14:0/18:2(9Z,12Z)) | 1-Acyl-sn-glycero-3-phosphoethanolamine (n-C14:0) + Linoleic coenzyme A → CoA + Phosphatidylethanolamine(14:0/18:2(9Z,12Z)) | cytosol | - | CylT014181-RA | -
2-lysophosphatidylethanolamine O-acyl transferase (14:0/18:3(9Z,12Z,15Z)) | 1-Acyl-sn-glycero-3-phosphoethanolamine (n-C14:0) + Alpha-Linolenoyl-CoA → CoA + Phosphatidylethanolamine(14:0/18:3(9Z,12Z,15Z)) | cytosol | - | CylT014181-RA | -
2-lysophosphatidylethanolamine O-acyl transferase (14:0/18:3(6Z,9Z,12Z)) | 1-Acyl-sn-glycero-3-phosphoethanolamine (n-C14:0) + Gamma-linolenoyl-CoA → CoA + Phosphatidylethanolamine(14:0/18:3(6Z,9Z,12Z)) | cytosol | - | CylT014181-RA | -
2-lysophosphatidylethanolamine O-acyl transferase (14:0/20:5(5Z,8Z,11Z,14Z,17Z)) | 1-Acyl-sn-glycero-3-phosphoethanolamine (n-C14:0) + Timnodonyl coenzyme A → CoA + Phosphatidylethanolamine(14:0/20:5(5Z,8Z,11Z,14Z,17Z)) | cytosol | - | CylT014181-RA | -
2-lysophosphatidylethanolamine O-acyl transferase (14:0/22:6(4Z,7Z,10Z,13Z,16Z,19Z)) | 1-Acyl-sn-glycero-3-phosphoethanolamine (n-C14:0) + Cervonyl coenzyme A → CoA + Phosphatidylethanolamine(14:0/22:6(4Z,7Z,10Z,13Z,16Z,19Z)) | cytosol | - | CylT014181-RA | -
2-lysophosphatidylethanolamine O-acyl transferase (14:0/20:4(5Z,8Z,11Z,14Z)) | 1-Acyl-sn-glycero-3-phosphoethanolamine (n-C14:0) + C20:4-CoA → CoA + Phosphatidylethanolamine(14:0/20:4(5Z,8Z,11Z,14Z)) | cytosol | - | CylT014181-RA | -
2-lysophosphatidylethanolamine O-acyl transferase (16:0/14:0) | 1-Acyl-sn-glycero-3-phosphoethanolamine (n-C16:0) + Tetradecanoyl-CoA (n-C14:0CoA) → CoA + Phosphatidylethanolamine(16:0/14:0) | cytosol | - | CylT014181-RA | -
2-lysophosphatidylethanolamine O-acyl transferase (16:0/16:0) | 1-Acyl-sn-glycero-3-phosphoethanolamine (n-C16:0) + Palmitoyl-CoA (n-C16:0CoA) → CoA + Phosphatidylethanolamine (dihexadecanoyl, n-C16:0) | cytosol | - | CylT014181-RA | -
2-lysophosphatidylethanolamine O-acyl transferase (16:0/16:1(9Z)) | 1-Acyl-sn-glycero-3-phosphoethanolamine (n-C16:0) + Hexadecenoyl-CoA (n-C16:1CoA) → CoA + Phosphatidylethanolamine(16:0/16:1(9Z)) | cytosol | - | CylT014181-RA | -
2-lysophosphatidylethanolamine O-acyl transferase (16:0/18:0) | 1-Acyl-sn-glycero-3-phosphoethanolamine (n-C16:0) + Octadecanoyl-coa → CoA + Phosphatidylethanolamine(16:0/18:0) | cytosol | - | CylT014181-RA | -
2-lysophosphatidylethanolamine O-acyl transferase (16:0/18:1(9Z)) | 1-Acyl-sn-glycero-3-phosphoethanolamine (n-C16:0) + Octadecenoyl-CoA (n-C18:1CoA) → CoA + Phosphatidylethanolamine(16:0/18:1(9Z)) | cytosol | - | CylT014181-RA | -
2-lysophosphatidylethanolamine O-acyl transferase (16:0/18:2(9Z,12Z)) | 1-Acyl-sn-glycero-3-phosphoethanolamine (n-C16:0) + Linoleic coenzyme A → CoA + Phosphatidylethanolamine(16:0/18:2(9Z,12Z)) | cytosol | - | CylT014181-RA | -
2-lysophosphatidylethanolamine O-acyl transferase (16:0/18:3(9Z,12Z,15Z)) | 1-Acyl-sn-glycero-3-phosphoethanolamine (n-C16:0) + Alpha-Linolenoyl-CoA → CoA + Phosphatidylethanolamine(16:0/18:3(9Z,12Z,15Z)) | cytosol | - | CylT014181-RA | -
2-lysophosphatidylethanolamine O-acyl transferase (16:0/18:3(6Z,9Z,12Z)) | 1-Acyl-sn-glycero-3-phosphoethanolamine (n-C16:0) + Gamma-linolenoyl-CoA → CoA + Phosphatidylethanolamine(16:0/18:3(6Z,9Z,12Z)) | cytosol | - | CylT014181-RA | -
2-lysophosphatidylethanolamine O-acyl transferase (16:0/20:5(5Z,8Z,11Z,14Z,17Z)) | 1-Acyl-sn-glycero-3-phosphoethanolamine (n-C16:0) + Timnodonyl coenzyme A → CoA + Phosphatidylethanolamine(16:0/20:5(5Z,8Z,11Z,14Z,17Z)) | cytosol | - | CylT014181-RA | -
2-lysophosphatidylethanolamine O-acyl transferase (16:0/22:6(4Z,7Z,10Z,13Z,16Z,19Z)) | 1-Acyl-sn-glycero-3-phosphoethanolamine (n-C16:0) + Cervonyl coenzyme A → CoA + Phosphatidylethanolamine(16:0/22:6(4Z,7Z,10Z,13Z,16Z,19Z)) | cytosol | - | CylT014181-RA | -
2-lysophosphatidylethanolamine O-acyl transferase (16:0/20:4(5Z,8Z,11Z,14Z)) | 1-Acyl-sn-glycero-3-phosphoethanolamine (n-C16:0) + C20:4-CoA → CoA + Phosphatidylethanolamine(16:0/20:4(5Z,8Z,11Z,14Z)) | cytosol | - | CylT014181-RA | -
2-lysophosphatidylethanolamine O-acyl transferase (16:1(9Z)/14:0) | 1-Acyl-sn-glycero-3-phosphoethanolamine (n-C16:1) + Tetradecanoyl-CoA (n-C14:0CoA) → CoA + Phosphatidylethanolamine(16:1(9Z)/14:0) | cytosol | - | CylT014181-RA | -
2-lysophosphatidylethanolamine O-acyl transferase (16:1(9Z)/16:0) | 1-Acyl-sn-glycero-3-phosphoethanolamine (n-C16:1) + Palmitoyl-CoA (n-C16:0CoA) → CoA + Phosphatidylethanolamine(16:1(9Z)/16:0) | cytosol | - | CylT014181-RA | -

Subsystem: Phosphoglycerolipid metabolism